model (cdalldorf/coralme): PHAs Metabolism
Organism: an organism or community that the file does not name
28 reactions and 3 genes.
The model file names no subsystems; reactions are grouped by the subsystem or pathway that their identifiers have in BiGG, VMH, KEGG or MetaCyc, so a group may be only a fragment of its pathway.

- (R)-3-Hydroxydecanoyl-[acyl-carrier protein] + CoA <-> Acyl carrier protein + (R)-Hydroxydecanoyl-CoA in the cytosol. 3 Hydroxyacyl ACPCoA Transacylase (EC 2.4.1.-), encoded by G_PA14_54830 or G_PA14_19100.
- (R)-3-Hydroxydodecanoyl-[acyl-carrier protein] + CoA <-> Acyl carrier protein + (R)-3-Hydroxydodecanoyl-CoA in the cytosol. 3 Hydroxyacyl ACPCoA Transacylase (EC 2.4.1.-), encoded by G_PA14_54830 or G_PA14_19100.
- (R)-3-Hydroxytetradecanoyl-[acyl-carrier protein] + CoA <-> Acyl carrier protein + (R)-3-hydroxytetradecanoyl-coa in the cytosol. 3 Hydroxyacyl ACPCoA Transacylase (EC 2.4.1.-), encoded by G_PA14_54830 or G_PA14_19100.
- (R)-3-Hydroxyhexanoyl-[acyl-carrier protein] + CoA <-> Acyl carrier protein + (R)-Hydroxyhexanoyl-CoA in the cytosol. 3 Hydroxyacyl ACPCoA Transacylase (EC 2.4.1.-), encoded by G_PA14_54830 or G_PA14_19100.
- (R)-3-Hydroxyoctanoyl-[acyl-carrier protein] + CoA <-> Acyl carrier protein + (R)-Hydroxyoctanoyl-CoA in the cytosol. 3 Hydroxyacyl ACPCoA Transacylase (EC 2.4.1.-), encoded by G_PA14_54830 or G_PA14_19100.
- (R)-3-hydroxy-cis-myristol-7-eoyl-[acyl-carrier protein] + CoA <-> Acyl carrier protein + (R)-3-hydroxy-cis-myristol-7-eoyl-CoA in the cytosol. 3 Hydroxyacyl ACPCoA Transacylase (EC 2.4.1.-), encoded by G_PA14_54830 or G_PA14_19100.
- (R)-3-hydroxy-cis-dodec-5-enoyl-[acyl-carrier protein] + CoA <-> Acyl carrier protein + (R)-Hydroxydodecanoyl-5-en-CoA in the cytosol. 3 Hydroxyacyl ACPCoA Transacylase (EC 2.4.1.-), encoded by G_PA14_54830 or G_PA14_19100.
- 3 oxo 5Z dodedecenyl CoA + H+ + NADPH <-> (R)-Hydroxydodecanoyl-5-en-CoA + NADP+ in the cytosol. R  Hydroxyacyl CoANADP oxidoreductase (EC 1.1.1.100), encoded by G_PA14_25660.
- 3 oxo 7Z tetradecenyl CoA + H+ + NADPH <-> (R)-3-hydroxy-cis-myristol-7-eoyl-CoA + NADP+ in the cytosol. R  Hydroxyacyl CoANADP oxidoreductase (EC 1.1.1.100), encoded by G_PA14_25660.
- 3-Oxooctanoyl-CoA + H+ + NADPH <-> (R)-Hydroxyoctanoyl-CoA + NADP+ in the cytosol. 3R  3 Hydroxyacyl CoANADP oxidoreductase (EC 1.1.1.36, 1.1.1.100), encoded by G_PA14_25660.
- 3-Oxohexanoyl-CoA + H+ + NADPH <-> (R)-Hydroxyhexanoyl-CoA + NADP+ in the cytosol. 3R  3 Hydroxyacyl CoANADP oxidoreductase (EC 1.1.1.36, 1.1.1.100), encoded by G_PA14_25660.
- 3-Oxotetradecanoyl-CoA + H+ + NADPH <-> (R)-3-hydroxytetradecanoyl-coa + NADP+ in the cytosol. 3R  3 Hydroxyacyl CoANADP oxidoreductase (EC 1.1.1.36, 1.1.1.100), encoded by G_PA14_25660.
- 3-Oxododecanoyl-CoA + H+ + NADPH <-> (R)-3-Hydroxydodecanoyl-CoA + NADP+ in the cytosol. R  Hydroxyacyl CoANADP oxidoreductase (EC 1.1.1.100), encoded by G_PA14_25660.
- 3-Oxodecanoyl-CoA + H+ + NADPH <-> (R)-Hydroxydecanoyl-CoA + NADP+ in the cytosol. 3R  3 Hydroxyacyl CoANADP oxidoreductase (EC 1.1.1.36, 1.1.1.100), encoded by G_PA14_25660.
- 3 oxo 4Z decenoyl CoA + H+ + NADPH <-> 3 Hydroxy 4Z decenoyl CoA + NADP+ in the cytosol. 3R  3 Hydroxyacyl CoANADP oxidoreductase (EC 1.1.1.100), encoded by G_PA14_25660.
- 3 oxo 5Z 8Z tetradec dienyl CoA + H+ + NADPH <-> 3 hydroxy 5Z 8Z tetradecedienyl CoA + NADP+ in the cytosol. R  Hydroxyacyl CoANADP oxidoreductase (EC 1.1.1.100), encoded by G_PA14_25660.
- 3 Oxophenylheptanoyl CoA + H+ + NADPH <-> 3 Hydroxyphenylheptanoyl CoA + NADP+ in the cytosol. R  Hydroxyacyl CoANADP oxidoreductase (EC 1.1.1.100), encoded by G_PA14_25660.
- 3 oxoheptanoyl CoA + H+ + NADPH <-> 3 Hydroxyheptanoyl CoA + NADP+ in the cytosol. 3R  3 Hydroxyacyl CoANADP oxidoreductase (EC 1.1.1.100), encoded by G_PA14_25660.
- 3 Oxophenyloctanoyl CoA + H+ + NADPH <-> 3 Hydroxyphenyloctanoyl CoA + NADP+ in the cytosol. R  Hydroxyacyl CoANADP oxidoreductase (EC 1.1.1.100), encoded by G_PA14_25660.
- 3 Oxophenylnonanoyl CoA + H+ + NADPH <-> 3 Hydroxyphenylnonanoyl CoA + NADP+ in the cytosol. R  Hydroxyacyl CoANADP oxidoreductase (EC 1.1.1.100), encoded by G_PA14_25660.
- 3 Oxophenylhexanoyl CoA + H+ + NADPH <-> 3 Hydroxyphenylhexanoyl CoA + NADP+ in the cytosol. R  Hydroxyacyl CoANADP oxidoreductase (EC 1.1.1.100), encoded by G_PA14_25660.
- 3 oxo 6Z dodedecenyl CoA + H+ + NADPH <-> 3 hydroxy 6Z dodedecenyl CoA + NADP+ in the cytosol. R  Hydroxyacyl CoANADP oxidoreductase (EC 1.1.1.100), encoded by G_PA14_25660.
- 3 Oxononanoyl CoA + H+ + NADPH <-> 3 Hydroxynonanoyl CoA + NADP+ in the cytosol. 3R  3 Hydroxyacyl CoANADP oxidoreductase (EC 1.1.1.100), encoded by G_PA14_25660.
- 3 Oxo 6 acetylthiohexanoyl CoA + H+ + NADPH <-> 3 Hydroxy 6 acetylthiohexanoyl CoA + NADP+ in the cytosol. R  Hydroxyacyl CoANADP oxidoreductase (EC 1.1.1.100), encoded by G_PA14_25660.
- 3 oxo 5Z tetradecenyl CoA + H+ + NADPH <-> 3 hydroxy 5Z tetradecenyl CoA + NADP+ in the cytosol. R  Hydroxyacyl CoANADP oxidoreductase (EC 1.1.1.100), encoded by G_PA14_25660.
- 3 Oxophenylbutanoyl CoA + H+ + NADPH <-> 3 Hydroxyphenylbutanoyl CoA + NADP+ in the cytosol. R  Hydroxyacyl CoANADP oxidoreductase (EC 1.1.1.100), encoded by G_PA14_25660.
- 3 Oxophenylpentanoyl CoA + H+ + NADPH <-> 3 Hydroxyphenylpentanoyl CoA + NADP+ in the cytosol. R  Hydroxyacyl CoANADP oxidoreductase (EC 1.1.1.100), encoded by G_PA14_25660.
- 3 Oxophenyldecanoyl CoA + H+ + NADPH <-> 3 Hydroxyphenyldecanoyl CoA + NADP+ in the cytosol. R  Hydroxyacyl CoANADP oxidoreductase (EC 1.1.1.100), encoded by G_PA14_25660.